Terpenoid backbone biosynthesis in Escherichia coli UTI89 UPEC
Subsystem of AGORA2 Escherichia coli UTI89 UPEC, a genome-scale metabolic model of Escherichia coli UTI89 UPEC, version 2.01. It holds 15 reactions and 8 genes.

reaction | equation | compartment | EC | gene rule | PMID
DXPS: 1-deoxy-D-xylulose 5-phosphate synthase | Glyceraldehyde 3-phosphate + H+ + Pyruvate → CO2 + 1-deoxy-D-xylulose 5-phosphate | cytosol | 4.1.3.37 | 364106.8.549.peg | -
DXPRIr: 1-deoxy-D-xylulose reductoisomerase, reversible | 1-deoxy-D-xylulose 5-phosphate + H+ + NADPH ⇌ 2-C-methyl-D-erythritol 4-phosphate + NADP+ | cytosol | 1.1.1.267 | 364106.8.peg.314 | -
MEPCT: 2-C-methyl-D-erythritol 4-phosphate cytidylyltransferase | 2-C-methyl-D-erythritol 4-phosphate + CTP + H+ → 4-(cytidine 5-diphospho)-2-C-methyl-D-erythritol + Diphosphate | cytosol | 2.7.7.60 | 364106.8.peg.3100 | -
CDPMEK: 4-(cytidine 5-diphospho)-2-C-methyl-D-erythritol kinase | 4-(cytidine 5-diphospho)-2-C-methyl-D-erythritol + ATP → 2-phospho-4-(cytidine 5-diphospho)-2-C-methyl-D-erythritol + ADP + H+ | cytosol | 2.7.1.148 | 364106.8.peg.1456 | -
MECDPS: 2-C-methyl-D-erythritol 2,4-cyclodiphosphate synthase | 2-phospho-4-(cytidine 5-diphospho)-2-C-methyl-D-erythritol → 2-C-methyl-D-erythritol 2,4-cyclodiphosphate + CMP | cytosol | 4.6.1.12 | 364106.8.peg.3099 | -
MECDPDH2: 2C-methyl-D-erythritol 2,4 cyclodiphosphate dehydratase | 2-C-methyl-D-erythritol 2,4-cyclodiphosphate + NADH → 1-hydroxy-2-methyl-2-(E)-butenyl 4-diphosphate + H2O + NAD+ | cytosol | 1.17.7.1 | 364106.8.peg.2840 | -
DMPPS: 1-hydroxy-2-methyl-2-(E)-butenyl 4-diphosphate reductase (dmpp) | 1-hydroxy-2-methyl-2-(E)-butenyl 4-diphosphate + H+ + NADH → Dimethylallyl diphosphate + H2O + NAD+ | cytosol | 1.17.1.2 | 364106.8.peg.158 | -
DMPPS2r: 4-hydroxy-3-methylbut-2-enyl diphosphate reductase (NADP), reversible | 1-hydroxy-2-methyl-2-(E)-butenyl 4-diphosphate + H+ + NADPH ⇌ Dimethylallyl diphosphate + H2O + NADP+ | cytosol | 1.17.1.2 | 364106.8.peg.158 | -
IPDPS: 1-hydroxy-2-methyl-2-(E)-butenyl 4-diphosphate reductase (ipdp) | 1-hydroxy-2-methyl-2-(E)-butenyl 4-diphosphate + H+ + NADH → H2O + Isopentenyl diphosphate + NAD+ | cytosol | 1.17.1.2 | 364106.8.peg.158 | -
GGTT: geranylgeranyltranstransferase | 2-trans,6-trans,10-trans-geranylgeranyl diphosphate(3-) + Isopentenyl diphosphate → all-trans-Pentaprenyl diphosphate + Diphosphate | cytosol | 2.5.1.81 | 364106.8.peg.3579 | -
PPTT: trans-pentaprenyltranstransferase | Isopentenyl diphosphate + all-trans-Pentaprenyl diphosphate → all-trans-Hexaprenyl diphosphate + Diphosphate | cytosol | 2.5.1.90 | 364106.8.peg.3579 | -
HEXTT: trans-hexaprenyltranstransferase | all-trans-Hexaprenyl diphosphate + Isopentenyl diphosphate → all-trans-Heptaprenyl diphosphate + Diphosphate | cytosol | 2.5.1.30 | 364106.8.peg.3579 | -
HETT: all-trans-Heptaprenyltransferase | all-trans-Heptaprenyl diphosphate + Isopentenyl diphosphate → all-trans-Octaprenyl diphosphate + Diphosphate | cytosol | 2.5.1.90 | 364106.8.peg.3579 | -
PREN: prenyl transferase | Farnesyl diphosphate + 4 Isopentenyl diphosphate → all-trans-Heptaprenyl diphosphate + 4 Diphosphate | cytosol | 2.5.1.30 | - | -
IPDPS2: isopentenyl-diphosphateNAD(P)+ oxidoreductase | 1-hydroxy-2-methyl-2-(E)-butenyl 4-diphosphate + H+ + NADPH → H2O + Isopentenyl diphosphate + NADP+ | cytosol | 1.17.1.2 | 364106.8.peg.158 | -